TRANSPORT, NUCLEAR in an organism or community that the file does not name
Subsystem of OCT_reduced_model_CF_WT_P2_Bio141 (LewisLabUCSD/iCHO3K), a genome-scale metabolic model of an organism or community that the file does not name. It holds 16 reactions.

reaction | equation | compartment | EC | gene rule | PMID
DATPtn: dATP diffusion in nucleus | datp c10h12n5o12p3 [cytosol] <-> datp c10h12n5o12p3 [nucleus] | several | - | - | -
DCTPtn: dCTP diffusion in nucleus | dctp c9h12n3o13p3 [cytosol] <-> dctp c9h12n3o13p3 [nucleus] | several | - | - | -
DGTPtn: dGTP diffusion in nucleus | dgtp c10h12n5o13p3 [cytosol] <-> dgtp c10h12n5o13p3 [nucleus] | several | - | - | -
DIDPtn: dIDP nuclear transport | didp; 2'-deoxyinosine-5'-diphosphate(3-) [cytosol] <-> didp; 2'-deoxyinosine-5'-diphosphate(3-) [nucleus] | several | - | - | -
DITPtn: dITP nuclear transport | ditp(4-) [cytosol] <-> ditp(4-) [nucleus] | several | - | - | -
DTDPtn: dTDP nuclear transport | dtdp c10h13n2o11p2 [cytosol] <-> dtdp c10h13n2o11p2 [nucleus] | several | - | - | -
DUDPtn: dUDP nuclear transport | dudp c9h11n2o11p2 [cytosol] <-> dudp c9h11n2o11p2 [nucleus] | several | - | - | -
DUMPtn: dUMP nuclear transport | dump c9h11n2o8p [cytosol] <-> dump c9h11n2o8p [nucleus] | several | - | - | -
H2Otn: H2O transport, nuclear | h2o [nucleus] <-> h2o [cytosol] | several | - | - | -
HMR_8476: HMR 8476 | deoxycytidine [cytosol] <-> deoxycytidine [nucleus] | several | - | - | -
IDPtn: IDP nuclear transport | idp c10h11n4o11p2 [cytosol] <-> idp c10h11n4o11p2 [nucleus] | several | - | - | -
ITPtn: ITP nuclear transport | itp c10h11n4o14p3 [cytosol] <-> itp c10h11n4o14p3 [nucleus] | several | - | - | -
MI13456Ptn: inositol 1,3,4,5,6-pentakisphosphate nuclear transport (diffusion) | myo-inositol 1,3,4,5,6-pentakisphosphate(10-) [cytosol] <-> myo-inositol 1,3,4,5,6-pentakisphosphate(10-) [nucleus] | several | - | - | -
MINOHPtn: inositol hexakisphosphate nuclear transport (diffusion) | Phytic acid [cytosol] <-> Phytic acid [nucleus] | several | - | - | -
PItn: phosphate transport, nuclear | phosphate [nucleus] <-> phosphate [cytosol] | several | - | - | -
SameRxns107 | h2o + amp c10h12n5o7p -> phosphate + adenosine | nucleus | - | - | -